Retinol metabolism in Streptomyces avermitilis (strain ATCC 31267 / DSM 46492 / JCM 5070 / NCIMB 12804 / NRRL 8165 / MA-4680)
Subsystem of Path2Models BMID000000141877, a genome-scale metabolic model of Streptomyces avermitilis (strain ATCC 31267 / DSM 46492 / JCM 5070 / NCIMB 12804 / NRRL 8165 / MA-4680). It holds 3 reactions and 10 genes.
The model assigns no subsystems; reactions are grouped by the KEGG pathway of their KEGG reaction, so a group may be only a fragment of its pathway. Arrows are two-way because the pipeline did not curate directions.

1. retinol:NAD+ oxidoreductase (MNXR4592_i), EC 1.1.1.1, 1.1.1.105
   H(+) + NADH(2-) + retinal <=> all-trans-retinol + NAD(+)  (intracellular)
   Genes: SAVERM_RS06195 [SAV_1141] or SAVERM_RS07255 [SAV_1357] or SAVERM_RS07430 [SAV_1393] or SAVERM_RS19805 [SAV_3833] or SAVERM_RS27540 [SAV_5335] or SAVERM_RS30265 [SAV_5871] or SAVERM_RS36825 [SAV_7169]

2. retinol: NADP+ oxidoreductase (MNXR4593_i), EC 1.1.1.-, 1.1.1.105, 1.1.1.300
   H(+) + retinal + NADPH <=> all-trans-retinol + NADP(+)  (intracellular)
   Genes: SAVERM_RS06195 [SAV_1141] or SAVERM_RS07255 [SAV_1357] or SAVERM_RS07430 [SAV_1393] or SAVERM_RS19805 [SAV_3833] or SAVERM_RS27540 [SAV_5335] or SAVERM_RS30265 [SAV_5871] or SAVERM_RS36825 [SAV_7169]

3. retinyl-palmitate palmitohydrolase (MNXR6164_i), EC 3.1.1.-, 3.1.1.1, 3.1.1.13, 3.1.1.21, 3.1.1.3, 3.1.1.64
   H2O + all-trans-retinyl palmitate <=> H(+) + palmitate + all-trans-retinol  (intracellular)
   Genes: MetaCyc_GJU1_438_MONOMER or MetaCyc_GJU1_1557_MONOMER or MetaCyc_GJU1_2126_MONOMER